Pentose phosphate pathway in Acinetobacter baumannii strain 470.1375
Subsystem of iCN718 strain model 470.1375, a genome-scale metabolic model of Acinetobacter baumannii strain 470.1375. It holds 11 reactions and 11 genes.

- 2-Deoxy-D-ribose 1-phosphate ⇌ 2-Deoxy-D-ribose 5-phosphate in the cytosol. Phosphopentomutase 2 (deoxyribose) (EC 5.4.2.7), no gene assigned.
- 2-Deoxy-D-ribose 5-phosphate → Acetaldehyde + Glyceraldehyde 3-phosphate in the cytosol. Deoxyribose-phosphate aldolase (EC 4.1.2.4), no gene assigned.
- Alpha-D-Ribose 5-phosphate + D-Xylulose 5-phosphate ⇌ Glyceraldehyde 3-phosphate + Sedoheptulose 7-phosphate in the cytosol. Transketolase (EC 2.2.1.1), encoded by ABAYE2116 or (ABAYE2823 and ABAYE2824).
- D-Erythrose 4-phosphate + D-Xylulose 5-phosphate ⇌ D-Fructose 6-phosphate + Glyceraldehyde 3-phosphate in the cytosol. Transketolase (EC 2.2.1.1), encoded by ABAYE2116 or (ABAYE2823 and ABAYE2824).
- Glyceraldehyde 3-phosphate + Sedoheptulose 7-phosphate ⇌ D-Erythrose 4-phosphate + D-Fructose 6-phosphate in the cytosol. Transaldolase (EC 2.2.1.2), encoded by ABAYE1510.
- ATP C10H12N5O13P3 + D-Gluconate → 6-Phospho-D-gluconate + ADP C10H12N5O10P2 + H+ in the cytosol. Gluconokinase (EC 2.7.1.12), encoded by ABAYE3278.
- 6-Phospho-D-gluconate → 2-Dehydro-3-deoxy-D-gluconate 6-phosphate + H2O in the cytosol. 6-phosphogluconate dehydratase (EC 4.2.1.12), encoded by ABAYE3281.
- 2-Dehydro-3-deoxy-D-gluconate 6-phosphate → Glyceraldehyde 3-phosphate + Pyruvate in the cytosol. 2-dehydro-3-deoxy-phosphogluconate aldolase (EC 4.1.2.14, 4.1.2.55), encoded by ABAYE3280.
- Alpha-D-Ribose 1-phosphate ⇌ Alpha-D-Ribose 5-phosphate in the cytosol. Phosphopentomutase (EC 5.4.2, 5.4.2.2, 5.4.2.7), encoded by ABAYE2928 or ABAYE3800.
- Alpha-D-Ribose 5-phosphate ⇌ D-Ribulose 5-phosphate in the cytosol. Ribose-5-phosphate isomerase (EC 5.3.1.6), encoded by ABAYE1650.
- D-Ribulose 5-phosphate ⇌ D-Xylulose 5-phosphate in the cytosol. Ribulose 5-phosphate 3-epimerase (EC 5.1.3.1), encoded by ABAYE3114.